Glutamate metabolism in an organism or community that the file does not name
Subsystem of ECOR55_model (tsuruubi/ECORMA), a genome-scale metabolic model of an organism or community that the file does not name. It holds 7 reactions and 12 genes.
The model file names no subsystems; reactions are grouped by the subsystem or pathway that their identifiers have in BiGG, VMH, KEGG or MetaCyc, so a group may be only a fragment of its pathway.

reaction | equation | compartment | EC | gene rule | PMID
GLUNpp: Glutaminase | L-Glutamine + H2O → L-Glutamate + Ammonium | periplasm | 1.4.1.13, 1.4.7.1, 3.5.1.2, 3.5.1.38, 4.3.3.6, 6.3.4.2, 6.3.5.2, 6.3.5.4, 6.3.5.5 | ECOR55_cds_4434 | -
GLNS: Glutamine synthetase | ATP + L-Glutamate + Ammonium → ADP + L-Glutamine + H+ + Phosphate | cytosol | 6.3.1.2 | ECOR55_cds_3548 | -
GLUN: Glutaminase | L-Glutamine + H2O → L-Glutamate + Ammonium | cytosol | 1.4.1.13, 1.4.7.1, 3.5.1.2, 3.5.1.38, 4.3.3.6, 6.3.4.2, 6.3.5.2, 6.3.5.4, 6.3.5.5 | ECOR55_cds_1433 or ECOR55_cds_2049 or ECOR55_cds_4198 | -
GLUDC: Glutamate Decarboxylase | L-Glutamate + H+ → 4-Aminobutanoate + CO2 | cytosol | 4.1.1.15 | ECOR55_cds_4963 | -
GLUDxi: Glutamate dehydrogenase  NAD | L-Glutamate + H2O + NAD+ ⇌ 2-Oxoglutarate + H+ + NADH + Ammonium | cytosol | 1.4.1.2, 1.4.1.3, 1.4.1.4 | ECOR55_cds_2102 | -
GLUDy: Glutamate dehydrogenase (NADP) | L-Glutamate + H2O + NADP+ ⇌ 2-Oxoglutarate + H+ + NADPH + Ammonium | cytosol | 1.4.1.13, 1.4.1.3, 1.4.1.4 | ECOR55_cds_2102 or (ECOR55_cds_1242 and ECOR55_cds_1243) | -
GLUSy: Glutamate synthase (NADPH) | 2-Oxoglutarate + L-Glutamine + H+ + NADPH → 2 L-Glutamate + NADP+ | cytosol | 1.4.1.13 | ECOR55_cds_0116 or ECOR55_cds_1671 or ECOR55_cds_1679 or (ECOR55_cds_1242 and ECOR55_cds_1243) | -

Genes: ECOR55_cds_3548, ECOR55_cds_4963, ECOR55_cds_2102, ECOR55_cds_1242, ECOR55_cds_1243, ECOR55_cds_1433, ECOR55_cds_2049, ECOR55_cds_4198, ECOR55_cds_4434, ECOR55_cds_0116, ECOR55_cds_1671, ECOR55_cds_1679